Cardiolipin Biosynthesis CL(a-13:0/i-15:0/19:0/i-20:0) (SMP0396079)

Organism: Homo sapiens
Category: Metabolite Pathway / Metabolic

Reactions among these elements
1. Dihydroxyacetone phosphate + NADH => Glycerol 3-phosphate + NAD; catalysed by Glycerol-3-phosphate dehydrogenase [NAD(+)], cytoplasmic (GPD1)
2. Anteisotridecanoyl-CoA + Glycerol 3-phosphate => Coenzyme A + LysoPA(a-13:0/0:0); catalysed by Glycerol-3-phosphate acyltransferase (GPAM)
3. LysoPA(a-13:0/0:0) + Isopentadecanoyl-CoA => PA(a-13:0/i-15:0) + Coenzyme A; catalysed by 1-Acyl-sn-glycerol-3-phosphate acyltransferase epsilon (AGPAT5)
4. Cytidine triphosphate + PA(a-13:0/i-15:0) => Pyrophosphate + CDP-DG(a-13:0/i-15:0); catalysed by Phosphatidate cytidylyltransferase 2 (CDS2)
5. CDP-DG(a-13:0/i-15:0) + Glycerol 3-phosphate => PGP(a-13:0/i-15:0) + Cytidine monophosphate; catalysed by CDP-diacylglycerol--glycerol-3-phosphate 3-phosphatidyltransferase, mitochondrial (PGS1)

Proteins
Glycerol-3-phosphate dehydrogenase [NAD(+)], cytoplasmic (GPD1, P21695); 1-Acyl-sn-glycerol-3-phosphate acyltransferase epsilon (AGPAT5, Q9NUQ2); Phosphatidate cytidylyltransferase 2 (CDS2, O95674); CDP-diacylglycerol--glycerol-3-phosphate 3-phosphatidyltransferase, mitochondrial (PGS1, Q32NB8); Phosphatidylglycerophosphatase and protein-tyrosine phosphatase 1 (PTPMT1, Q8WUK0); Cardiolipin synthase (CRLS1, Q9UJA2); Glycerol-3-phosphate acyltransferase

Genes in the diagram
GPAM

Metabolites
Anteisotridecanoyl-CoA; CDP-DG(a-13:0/i-15:0); Coenzyme A; Cytidine monophosphate; Cytidine triphosphate; Dihydroxyacetone phosphate; Glycerol 3-phosphate; Hydrogen Ion; Isopentadecanoyl-CoA; LysoPA(a-13:0/0:0); NAD; NADH; PA(a-13:0/i-15:0); PG(16:0/16:0); PGP(a-13:0/i-15:0); Phosphate; Pyrophosphate; Water

Summary
Cardiolipin (CL) is an important component of the inner mitochondrial membrane where it constitutes about 20% of the total lipid composition. It is essential for the optimal function of numerous enzymes that are involved in mitochondrial energy metabolism (Wikipedia). Cardiolipin biosynthesis occurs mainly in the mitochondria, but there also exists an alternative synthesis route for CDP-diacylglycerol that takes place in the endoplasmic reticulum. This second route may supplement this pathway. All membrane-localized enzymes are coloured dark green in the image. First, dihydroxyacetone phosphate (or glycerone phosphate) from glycolysis is used by the cytosolic enzyme glycerol-3-phosphate dehydrogenase [NAD(+)] to synthesize sn-glycerol 3-phosphate. Second, the mitochondrial outer membrane enzyme glycerol-3-phosphate acyltransferase esterifies an acyl-group to the sn-1 position of sn-glycerol 3-phosphate to form 1-acyl-sn-glycerol 3-phosphate (lysophosphatidic acid or LPA). Third, the enzyme 1-acyl-sn-glycerol-3-phosphate acyltransferase converts LPA into phosphatidic acid (PA or 1,2-diacyl-sn-glycerol 3-phosphate) by esterifying an acyl-group to the sn-2 position of the glycerol backbone. PA is then transferred to the inner mitochondrial membrane to continue cardiolipin synthesis. Fourth, magnesium-dependent phosphatidate cytidylyltransferase catalyzes the conversion of PA into CDP-diacylglycerol. Fifth, CDP-diacylglycerol--glycerol-3-phosphate 3-phosphatidyltransferase synthesizes phosphatidylglycerophosphate (PGP). Sixth, phosphatidylglycerophosphatase and protein-tyrosine phosphatase dephosphorylates PGP to form phosphatidylglycerol (PG). Last, cardiolipin synthase catalyzes the synthesis of cardiolipin by transferring a phosphatidyl group from a second CDP-diacylglycerol to PG. It requires a divalent metal cation cofactor.

References
PMID 16678169, PMID 21173190, PMID 22409430, PMID 18238778, PMID 24549054, PMID 7772607, PMID 14702039, PMID 17974005